One subsystem of MAG1 (Sahak212/metabolic_models), a genome-scale metabolic model of an organism or community that the file does not name: 8 reactions and 4 genes.

1. UDPglucose 4-epimerase, EC 5.1.3.2
   UDP-glucose <=> UDP-galactose  (cytosol)
   Genes: gnl_Prokka_MAG1_2_57048_57965
   MetaNetX MNXR105057

2. UDP-N-acetyl-D-glucosamine 4-epimerase, EC 5.1.3.7
   UDP-N-acetylglucosamine <=> UDP-N-acetyl-D-galactosamine  (cytosol)
   Genes: gnl_Prokka_MAG1_2_1486771_1485860 or gnl_Prokka_MAG1_2_57048_57965
   KEGG R00418; MetaNetX MNXR105027

3. alpha-D-Glucose 1-phosphate 1,6-phosphomutase, EC 5.4.2.2, 2.7.5.1
   Glucose-1-phosphate <=> D-glucose-6-phosphate  (cytosol)
   Genes: gnl_Prokka_MAG1_2_52762_51476 or gnl_Prokka_MAG1_2_114442_115677
   KEGG R08639; MetaNetX MNXR102548

4. D-Ribose 1,5-phosphomutase, EC 5.4.2.2, 2.7.5.1
   Ribose 1-phosphate <=> ribose-5-phosphate  (cytosol)
   Genes: gnl_Prokka_MAG1_2_52762_51476 or gnl_Prokka_MAG1_2_114442_115677
   MetaNetX MNXR106810

5. dTDPglucose 4-epimerase, EC 5.1.3.2
   dTDPglucose <=> dTDP-galactose  (cytosol)
   Genes: gnl_Prokka_MAG1_2_57048_57965
   KEGG R02984; MetaNetX MNXR107867

6. alpha-D-Hexose 1-phosphate 1,6-phosphomutase, EC 5.4.2.2, 2.7.5.1
   alpha-D-Hexose 1-phosphate <=> alpha-D-Hexose 6-phosphate  (cytosol)
   Genes: gnl_Prokka_MAG1_2_52762_51476 or gnl_Prokka_MAG1_2_114442_115677
   KEGG R03319; MetaNetX MNXR108091

7. alpha-D-glucose 1,6-phosphomutase, EC 5.4.2.2, 2.7.5.1
   Glucose-1-phosphate <=> beta-D-Glucose 6-phosphate  (cytosol)
   Genes: gnl_Prokka_MAG1_2_52762_51476 or gnl_Prokka_MAG1_2_114442_115677

8. D-Ribose 1,5-phosphomutase, EC 5.4.2.2, 2.7.5.1
   Ribose 1-phosphate <=> alpha-D-Ribose 5-phosphate  (cytosol)
   Genes: gnl_Prokka_MAG1_2_52762_51476 or gnl_Prokka_MAG1_2_114442_115677

Genes: gnl_Prokka_MAG1_2_57048_57965, gnl_Prokka_MAG1_2_1486771_1485860, gnl_Prokka_MAG1_2_52762_51476, gnl_Prokka_MAG1_2_114442_115677

Subsystem: D-galactose degradation I (Leloir pathway)